Cardiolipin Biosynthesis CL(22:6(4Z,7Z,10Z,13Z,16Z,19Z)/20:4(5Z,8Z,11Z,14Z)/22:5(4Z,7Z,10Z,13Z,16Z)/22:5(7Z,10Z,13Z,16Z,19Z)) (SMP0337264)

Organism: Mus musculus
Category: Metabolite Pathway / Metabolic

Reactions among these elements
1. Dihydroxyacetone phosphate + NADH => Glycerol 3-phosphate + NAD; enzyme: Glycerol-3-phosphate dehydrogenase [NAD(+)], cytoplasmic (Gpd1)
2. Docosahexaenoyl-CoA + Glycerol 3-phosphate => Coenzyme A + LysoPA(22:6(4Z,7Z,10Z,13Z,16Z,19Z)/0:0); enzyme: Glycerol-3-phosphate acyltransferase (Gpam)
3. LysoPA(22:6(4Z,7Z,10Z,13Z,16Z,19Z)/0:0) + Arachidonyl-CoA => PA(22:6(4Z,7Z,10Z,13Z,16Z,19Z)/20:4(5Z,8Z,11Z,14Z)) + Coenzyme A; enzyme: 1-Acyl-sn-glycerol-3-phosphate acyltransferase epsilon (Agpat5)
4. Cytidine triphosphate + PA(22:6(4Z,7Z,10Z,13Z,16Z,19Z)/20:4(5Z,8Z,11Z,14Z)) => Pyrophosphate + CDP-DG(22:6(4Z,7Z,10Z,13Z,16Z,19Z)/20:4(5Z,8Z,11Z,14Z)); enzyme: Phosphatidate cytidylyltransferase 2 (Cds2)
5. CDP-DG(22:6(4Z,7Z,10Z,13Z,16Z,19Z)/20:4(5Z,8Z,11Z,14Z)) + Glycerol 3-phosphate => PGP(22:6(4Z,7Z,10Z,13Z,16Z,19Z)/20:4(5Z,8Z,11Z,14Z)) + Cytidine monophosphate; enzyme: CDP-diacylglycerol--glycerol-3-phosphate 3-phosphatidyltransferase, mitochondrial (Pgs1)

Proteins
Glycerol-3-phosphate dehydrogenase [NAD(+)], cytoplasmic (Gpd1, P13707); Glycerol-3-phosphate dehydrogenase [NAD(+)], cytoplasmic (Gpd1, Q5DTS5); 1-Acyl-sn-glycerol-3-phosphate acyltransferase epsilon (Agpat5, Q9D1E8); 1-acyl-sn-glycerol-3-phosphate acyltransferase epsilon (Agpat5, Q8CGN6); Phosphatidate cytidylyltransferase 2 (Cds2, Q99L43); Phosphatidate cytidylyltransferase 2 (Cds2, Q6NSU1); CDP-diacylglycerol--glycerol-3-phosphate 3-phosphatidyltransferase, mitochondrial (Pgs1, Q8BHF7); CDP-diacylglycerol--glycerol-3-phosphate 3-phosphatidyltransferase, mitochondrial (Pgs1, Q8R4R7); Phosphatidylglycerophosphatase and protein-tyrosine phosphatase 1 (Ptpmt1, Q66GT5); Phosphatidylglycerophosphatase and protein-tyrosine phosphatase 1 (Ptpmt1, Q9D622); Glycerol-3-phosphate acyltransferase; Cardiolipin synthase

Genes in the diagram
Gpam, Crls1

Metabolites
Arachidonyl-CoA; CDP-DG(22:5(4Z,7Z,10Z,13Z,16Z)/22:5(7Z,10Z,13Z,16Z,19Z)); CDP-DG(22:6(4Z,7Z,10Z,13Z,16Z,19Z)/20:4(5Z,8Z,11Z,14Z)); Coenzyme A; Cytidine monophosphate; Cytidine triphosphate; Dihydroxyacetone phosphate; Docosahexaenoyl-CoA; Glycerol 3-phosphate; Hydrogen Ion; LysoPA(22:6(4Z,7Z,10Z,13Z,16Z,19Z)/0:0); NAD; NADH; PA(22:6(4Z,7Z,10Z,13Z,16Z,19Z)/20:4(5Z,8Z,11Z,14Z)); PG(16:0/16:0); PGP(22:6(4Z,7Z,10Z,13Z,16Z,19Z)/20:4(5Z,8Z,11Z,14Z)); Phosphate; Pyrophosphate; Water

Summary
Cardiolipin (CL) is an important component of the inner mitochondrial membrane where it constitutes about 20% of the total lipid composition. It is essential for the optimal function of numerous enzymes that are involved in mitochondrial energy metabolism (Wikipedia). Cardiolipin biosynthesis occurs mainly in the mitochondria, but there also exists an alternative synthesis route for CDP-diacylglycerol that takes place in the endoplasmic reticulum. This second route may supplement this pathway. All membrane-localized enzymes are coloured dark green in the image. First, dihydroxyacetone phosphate (or glycerone phosphate) from glycolysis is used by the cytosolic enzyme glycerol-3-phosphate dehydrogenase [NAD(+)] to synthesize sn-glycerol 3-phosphate. Second, the mitochondrial outer membrane enzyme glycerol-3-phosphate acyltransferase esterifies an acyl-group to the sn-1 position of sn-glycerol 3-phosphate to form 1-acyl-sn-glycerol 3-phosphate (lysophosphatidic acid or LPA). Third, the enzyme 1-acyl-sn-glycerol-3-phosphate acyltransferase converts LPA into phosphatidic acid (PA or 1,2-diacyl-sn-glycerol 3-phosphate) by esterifying an acyl-group to the sn-2 position of the glycerol backbone. PA is then transferred to the inner mitochondrial membrane to continue cardiolipin synthesis. Fourth, magnesium-dependent phosphatidate cytidylyltransferase catalyzes the conversion of PA into CDP-diacylglycerol. Fifth, CDP-diacylglycerol--glycerol-3-phosphate 3-phosphatidyltransferase synthesizes phosphatidylglycerophosphate (PGP). Sixth, phosphatidylglycerophosphatase and protein-tyrosine phosphatase dephosphorylates PGP to form phosphatidylglycerol (PG). Last, cardiolipin synthase catalyzes the synthesis of cardiolipin by transferring a phosphatidyl group from a second CDP-diacylglycerol to PG. It requires a divalent metal cation cofactor.

References
PMID 3027100, PMID 3755721, PMID 3015943, PMID 1721057, PMID 16682971, PMID 16141072